Lactobacillus zymae DSM 19395 (Tjmoutinho/Lactobacillus): Porphyrin and chlorophyll metabolism
Organism: Levilactobacillus zymae DSM 19395
17 reactions and 4 genes.
The model file names no subsystems; reactions are grouped by the subsystem or pathway that their identifiers have in BiGG, VMH, KEGG or MetaCyc, so a group may be only a fragment of its pathway.

1. L-Glutamate:tRNA(Glu) ligase (AMP-forming) (rxn06937_c), EC 6.1.1.17, 6.1.1.24
   ATP + L-Glutamate + tRNA-Glu → PPi + AMP + H+ + L-Glutamyl-tRNA-Glu  (cytosol)
   Genes: 1423817_._3_._peg_._1576

2. precorrin-8X methylmutase (rxn04052_c), EC 5.4.1.2, 5.4.99.60
   2 H+ + Cobalt-precorrin 8 ⇌ Cobyrinate  (cytosol)
   Genes: 1423817_._3_._peg_._1705

3. Precorrin 8X 11,12-methylmutase (rxn03512_c), EC 5.4.1.2, 5.4.99.61
   3 H+ + Precorrin 8 ⇌ Hydrogenobyrinate  (cytosol)
   Genes: 1423817_._3_._peg_._1705

4. protoheme ferro-lyase (protoporphyrin-forming) (rxn00224_c), EC 4.99.1.1
   Protoporphyrin + Fe2+ ⇌ Heme + 2 H+  (cytosol)
   Genes: 1423817_._3_._peg_._1177

5. Protoporphyrinogen-IX:oxygen oxidoreductase (rxn02304_c), EC 1.3.3.4
   6 H2O + 2 Protoporphyrin → 3 O2 + 2 ProtoporphyrinogenIX  (cytosol)

6. Coproporphyrinogen:oxygen oxidoreductase(decarboxylating) (rxn02303_c), EC 1.3.3.3
   2 H2O + 2 CO2 + ProtoporphyrinogenIX → O2 + 2 H+ + CoproporphyrinogenIII  (cytosol)

7. Uroporphyrinogen-III carboxy-lyase (rxn02288_c), EC 4.1.1.37
   4 CO2 + CoproporphyrinogenIII → 4 H+ + UroporphyrinogenIII  (cytosol)

8. S-Adenosyl-L-methionine:uroporphyrin-III C-methyltransferase (rxn02287_c), EC 2.1.1.107
   2 S-Adenosyl-L-methionine + UroporphyrinogenIII → 2 S-Adenosyl-homocysteine + H+ + Precorrin 2  (cytosol)

9. S-Adenosyl-L-methionine:uroporphyrin-III C-methyltransferase (rxn02774_c), EC 1.3.1.76
   NAD + Precorrin 2 → NADH + 2 H+ + Sirohydrochlorin  (cytosol)

10. S-Adenosyl-L-methionine:uroporphyrin-III C-methyltransferase (rxn02056_c), EC 4.99.1.4
   Sirohydrochlorin + Fe2+ → 2 H+ + Siroheme  (cytosol)

11. ATP:cobinamide Cobeta-adenosyltransferase (rxn05029_c), EC 2.5.1.17
   ATP + H+ + Cobinamide → Triphosphate + Adenosyl cobinamide  (cytosol)

12. Adenosyl cobinamide kinase (rxn03536_c), EC 2.7.1.156
   ATP + Adenosyl cobinamide ⇌ ADP + H+ + Adenosyl cobinamide phosphate  (cytosol)
   Genes: 1423817_._3_._peg_._1920

13. rxn04413 (rxn04413_c), EC 2.7.1.156
   GTP + Adenosyl cobinamide ⇌ GDP + H+ + Adenosyl cobinamide phosphate  (cytosol)
   Genes: 1423817_._3_._peg_._1920

14. Adenosyl cobinamide phosphate guanyltransferase (rxn03537_c), EC 2.7.7.62
   GTP + Adenosyl cobinamide phosphate → PPi + H+ + Adenosylcobinamide-GDP  (cytosol)

15. Adenosylcobalamin 5'-phosphate synthase (rxn03538_c), EC 2.7.8.26
   alpha-Ribazole + Adenosylcobinamide-GDP → H+ + GMP + Calomide  (cytosol)

16. Nicotinate-nucleotide:dimethylbenzimidazole phospho-D-ribosyltransferase (rxn02897_c), EC 2.4.2.21
   Nicotinate ribonucleotide + Dimethylbenzimidazole → H+ + Niacin + alpha-Ribazole 5'-phosphate  (cytosol)

17. alpha-ribazole 5-phosphate phosphatase (rxn03150_c), EC 3.1.3.73
   H2O + alpha-Ribazole 5'-phosphate → Phosphate + alpha-Ribazole  (cytosol)